1127696.149 (emmamglass/ProbioticsAndWomensHealth): Amino sugar and nucleotide sugar metabolism
Organism: Porphyromonas catoniae F0037
15 reactions and 20 genes.
The model file names no subsystems; reactions are grouped by the subsystem or pathway that their identifiers have in BiGG, VMH, KEGG or MetaCyc, so a group may be only a fragment of its pathway.
The model names genes by KEGG entries, such as pdi:BDI_0665. These are probably homologs, not this organism's own genes.

- Chitobiose + H2O <-> 2 N-Acetyl-beta-D-glucosamine in the cytosol. chitobiose N-acetylglucosaminohydrolase (EC 3.2.1.52), encoded by pdi:BDI_0665 or pgi:PG_0011 or ecog:FIV45_17100 or pgt:PGTDC60_0040 or sor:SOR_1642 or pth:PTH_2281 or gdj:Gdia_1396 or fls:GLV81_17580 or pgt:PGTDC60_0011.
- N-Acetyl-beta-D-glucosamine <-> N-Acetyl-D-mannosamine in the cytosol. N-acetyl-D-glucosamine 2-epimerase (EC 5.1.3.8), encoded by boa:Bovatus_00651.
- 5-acetamido-3,5-dideoxy-D-glycero-beta-D-galacto-non-2-ulopyranosonate <-> Pyruvate + N-Acetyl-D-mannosamine in the cytosol. N-Acetylneuraminate pyruvate-lyase (N-acetyl-D-mannosamine-forming) (EC 4.1.3.3), encoded by bfr:BF1706.
- UDP-N-acetylglucosamine + H2O <-> N-Acetyl-D-mannosamine + UDP in the cytosol. UDP-N-acetyl-D-glucosamine 2-epimerase (EC 3.2.1.183, 5.1.3.14), no gene assigned.
- ATP + N-Acetyl-beta-D-glucosamine <-> ADP + H+ + N-Acetyl-D-glucosamine 6-phosphate in the cytosol. Atp:N-Acetyl-D-Glucosamine 6-Phosphotransferase (EC 2.7.1.59), no gene assigned.
- N-Acetyl-D-glucosamine 6-phosphate + H2O <-> D-Glucosamine phosphate + Acetate in the cytosol. N-Acetyl-D-glucosamine-6-phosphate amidohydrolase (EC 3.5.1.25), encoded by pdi:BDI_0236.
- H2O + D-Glucosamine phosphate <-> NH3 + 6-O-phosphonato-beta-D-fructofuranose in the cytosol. D-Glucosamine-6-Phosphate Aminohydrolase (Ketol Isomerizing) (EC 3.5.99.6), encoded by pdi:BDI_3568.
- N-Acetyl-D-glucosamine 6-phosphate <-> N-Acetyl-D-glucosamine1-phosphate in the cytosol. N-Acetyl-D-glucosamine 1-phosphate 1,6-phosphomutase (EC 5.4.2.3), no gene assigned.
- UDP-N-acetylglucosamine + Phosphoenolpyruvate -> UDP-N-acetylglucosamine enolpyruvate + Phosphate in the cytosol. Phosphoenolpyruvate:Udp-N-Acetyl-D-Glucosamine 1-Carboxyvinyl-Transferase (EC 2.5.1.7), encoded by pgi:PG_1366.
- NADP + UDP-MurNAc <-> NADPH + H+ + UDP-N-acetylglucosamine enolpyruvate in the cytosol. UDP-N-acetylmuramate:NADP+ oxidoreductase (EC 1.1.1.158, 1.3.1.98), encoded by pgt:PGTDC60_2130.
- UDP-MurNAc + NAD <-> NADH + H+ + UDP-N-acetylglucosamine enolpyruvate in the cytosol. UDP-N-acetylmuramate:NADP+ oxidoreductase (EC 1.1.1.158, 1.3.1.98), encoded by pgt:PGTDC60_2130.
- 5-acetamido-3,5-dideoxy-D-glycero-beta-D-galacto-non-2-ulopyranosonate + CTP -> CMP-N-acetylneuraminate + PPi + H+ in the cytosol. CTP:N-acetylneuraminate cytidylyltransferase (EC 2.7.7.43), encoded by asi:ASU2_10550 or smur:BWP33_01880.
- NeuNGc + CTP -> CMP-NeuNGc + PPi + H+ in the cytosol. Ctp:N-Glycoloylneuraminate Cytidylyltransferase (EC 2.7.7.43), encoded by asi:ASU2_10550 or smur:BWP33_01880.
- UDP-N-acetylglucosamine -> UDP-2-acetamido-2,6-dideoxy-beta-L-arabino-4-hexulose + H2O in the cytosol. Udp-N-Acetylglucosamine Hydro-Lyase (Inverting; Udp-2-Acetamido-2,6-Dideoxy-Beta-L-Arabino-Hexos-4-Ulose-Forming) (EC 4.2.1.115), encoded by dal:Dalk_0626.
- UDP-L-Ara4FN + H+ + Undecaprenylphosphate <-> Undecaprenyl phosphate alpha-L-Ara4FN + UDP in the cytosol. Udp-4-Deoxy-4-Formamido-L-Arabinose:Undecaprenyl-Phosphate 4-Deoxy-4-Formamido-L-Arabinosyltransferase (EC 2.4.2.-, 2.7.8.30), encoded by dbr:Deba_2097 or dao:Desac_2864.